AGORA2 Escherichia coli P0304816 11: Transport, periplasmatic (part 3 of 6)
Organism: Escherichia coli P0304816 11
1143 reactions.

375. crotonobetaine diffusion extracellular to periplasm (CTBTtex)
   crotonobetaine [extracellular space] ⇌ crotonobetaine [periplasm]

376. Crotonobetaine transport, periplasmatic (CTBTtpp)
   crotonobetaine [cytosol] → crotonobetaine [periplasm]

377. Cu2+ diffusion extracellular to periplasm (CU2tex)
   Cu2+ [extracellular space] ⇌ Cu2+ [periplasm]

378. Copper transport via ABC system, periplasmatic (Cuabcpp)
   ATP [cytosol] + Cu2+ [periplasm] + Water [cytosol] → ADP [cytosol] + Cu2+ [cytosol] + proton [cytosol] + hydrogenphosphate [cytosol]

379. Copper export via ATPase, periplasmatic (Cut1pp)
   ATP [cytosol] + Cu2+ [cytosol] + Water [cytosol] → ADP [cytosol] + Cu2+ [periplasm] + proton [cytosol] + hydrogenphosphate [cytosol]

380. cerivastatin-M1-glucuronide diffusion extracellular to periplasm (CVM1GLUCtex)
   cerivastatin-M1-glucuronide [extracellular space] ⇌ cerivastatin-M1-glucuronide [periplasm]

381. Glucuronate transport in via proton symport cerivastatin-M1-glucuronide, periplasmatic (CVM1GLUCt2pp)
   cerivastatin-M1-glucuronide [periplasm] + proton [periplasm] → cerivastatin-M1-glucuronide [cytosol] + proton [cytosol]

382. cerivastatin-M23-glucuronide diffusion extracellular to periplasm (CVM23GLUCtex)
   cerivastatin-M23-glucuronide [extracellular space] ⇌ cerivastatin-M23-glucuronide [periplasm]

383. Glucuronate transport in via proton symport cerivastatin-M23-glucuronide, periplasmatic (CVM23GLUCt2pp)
   cerivastatin-M23-glucuronide [periplasm] + proton [periplasm] → cerivastatin-M23-glucuronide [cytosol] + proton [cytosol]

384. Cyanate diffusion extracellular to periplasm (CYNTtex)
   Cyanate [extracellular space] ⇌ Cyanate [periplasm]

385. Cyanate transport via proton symport, periplasmatic (CYNTt2pp)
   Cyanate [periplasm] + proton [periplasm] → Cyanate [cytosol] + proton [cytosol]

386. Cytidine diffusion extracellular to periplasm (CYTDtex)
   Cytidine [extracellular space] ⇌ Cytidine [periplasm]

387. cytidine transport in via proton symport, periplasmatic (CYTDt2pp)
   Cytidine [periplasm] + proton [periplasm] → Cytidine [cytosol] + proton [cytosol]

388. Cytidine Transport in via Sodium Symport, periplasmatic (CYTDt4pp)
   Cytidine [periplasm] + Sodium [periplasm] → Cytidine [cytosol] + Sodium [cytosol]

389. Clonazepam diffusion extracellular to periplasm (CZPtex)
   Clonazepam [extracellular space] ⇌ Clonazepam [periplasm]

390. Deaminated Amiodarone Glucuronide (M14) diffusion extracellular to periplasm (DAA_GLCtex)
   Deaminated Amiodarone Glucuronide (M14) [extracellular space] ⇌ Deaminated Amiodarone Glucuronide (M14) [periplasm]

391. Glucuronate transport in via proton symport Deaminated Amiodarone Glucuronide (M14), periplasmatic (DAA_GLCt2pp)
   Deaminated Amiodarone Glucuronide (M14) [periplasm] + proton [periplasm] → Deaminated Amiodarone Glucuronide (M14) [cytosol] + proton [cytosol]

392. beta-glucuronidase reaction product export Deaminated Amiodarone (M5), periplasmatic (DAAtepp)
   Deaminated Amiodarone (M5) [cytosol] → Deaminated Amiodarone (M5) [periplasm]

393. Deaminated Amiodarone (M5) diffusion extracellular to periplasm (DAAtex)
   Deaminated Amiodarone (M5) [extracellular space] ⇌ Deaminated Amiodarone (M5) [periplasm]

394. 2-deoxyadenosine diffusion extracellular to periplasm (DAD_2tex)
   2-deoxyadenosine [extracellular space] ⇌ 2-deoxyadenosine [periplasm]

395. deoxyadenosine transport in via proton symport reversible, periplasmatic (DADNt2rpp)
   2-deoxyadenosine [periplasm] + proton [periplasm] ⇌ 2-deoxyadenosine [cytosol] + proton [cytosol]

396. Diclofenac Acyl Glucuronide diffusion extracellular to periplasm (DCF_GLCtex)
   Diclofenac Acyl Glucuronide [extracellular space] ⇌ Diclofenac Acyl Glucuronide [periplasm]

397. Glucuronate transport in via proton symport Diclofenac Acyl Glucuronide, periplasmatic (DCF_GLCt2pp)
   Diclofenac Acyl Glucuronide [periplasm] + proton [periplasm] → Diclofenac Acyl Glucuronide [cytosol] + proton [cytosol]

398. beta-glucuronidase reaction product export Diclofenac, periplasmatic (DCFtepp)
   Diclofenac [cytosol] → Diclofenac [periplasm]

399. Diclofenac diffusion extracellular to periplasm (DCFtex)
   Diclofenac [extracellular space] ⇌ Diclofenac [periplasm]

400. Deoxycytidine diffusion extracellular to periplasm (DCYTtex)
   Deoxycytidine [extracellular space] ⇌ Deoxycytidine [periplasm]

401. deoxycytidine transport in via proton symport reversible, periplasmatic (DCYTt2rpp)
   Deoxycytidine [periplasm] + proton [periplasm] ⇌ Deoxycytidine [cytosol] + proton [cytosol]

402. Di-N-Desethylamiodarone Glucuronide Conjugate (DDEA_Glc)  diffusion extracellular to periplasm (DDEA_GLCtex)
   Di-N-Desethylamiodarone Glucuronide Conjugate (DDEA_Glc) [extracellular space] ⇌ Di-N-Desethylamiodarone Glucuronide Conjugate (DDEA_Glc) [periplasm]

403. Glucuronate transport in via proton symport Di-N-Desethylamiodarone Glucuronide Conjugate (DDEA_Glc), periplasmatic (DDEA_GLCt2pp)
   Di-N-Desethylamiodarone Glucuronide Conjugate (DDEA_Glc) [periplasm] + proton [periplasm] → Di-N-Desethylamiodarone Glucuronide Conjugate (DDEA_Glc) [cytosol] + proton [cytosol]

404. beta-glucuronidase reaction product export Di-N-Desethylamiodarone (DDEA), periplasmatic (DDEAtepp)
   Di-N-Desethylamiodarone (DDEA) [cytosol] → Di-N-Desethylamiodarone (DDEA) [periplasm]

405. Di-N-Desethylamiodarone (DDEA)  diffusion extracellular to periplasm (DDEAtex)
   Di-N-Desethylamiodarone (DDEA) [extracellular space] ⇌ Di-N-Desethylamiodarone (DDEA) [periplasm]

406. Desmethylastemozole Glucuronide diffusion extracellular to periplasm (DES_ASTZL_GLCtex)
   Desmethylastemozole Glucuronide [extracellular space] ⇌ Desmethylastemozole Glucuronide [periplasm]

407. Glucuronate transport in via proton symport Desmethylastemozole Glucuronide, periplasmatic (DES_ASTZL_GLCt2pp)
   Desmethylastemozole Glucuronide [periplasm] + proton [periplasm] → Desmethylastemozole Glucuronide [cytosol] + proton [cytosol]

408. beta-glucuronidase reaction product export Desmethylastemizole, periplasmatic (DES_ASTZLtepp)
   Desmethylastemizole [cytosol] → Desmethylastemizole [periplasm]

409. Desmethylastemizole diffusion extracellular to periplasm (DES_ASTZLtex)
   Desmethylastemizole [extracellular space] ⇌ Desmethylastemizole [periplasm]

410. Gemcitabine diffusion extracellular to periplasm (DFDCYTDtex)
   Gemcitabine [extracellular space] ⇌ Gemcitabine [periplasm]

411. Cytidine Deaminase (Gemcitabine), periplasmatic (DFDCYTDDepp)
   Gemcitabine + Water + proton → 2,2-Difluorodeoxyuridine + Ammonium  (periplasm)

412. 2,2-Difluorodeoxyuridine diffusion extracellular to periplasm (DFDURItex)
   2,2-Difluorodeoxyuridine [extracellular space] ⇌ 2,2-Difluorodeoxyuridine [periplasm]

413. Deoxyguanosine diffusion extracellular to periplasm (DGSNtex)
   Deoxyguanosine [extracellular space] ⇌ Deoxyguanosine [periplasm]

414. deoxyguanosine transport in via proton symport, periplasmatic (DGSNt2pp)
   Deoxyguanosine [periplasm] + proton [periplasm] → Deoxyguanosine [cytosol] + proton [cytosol]

415. 5,6-Dihydro-5-fluorouracil diffusion extracellular to periplasm (DH5FURAtex)
   5,6-Dihydro-5-fluorouracil [extracellular space] ⇌ 5,6-Dihydro-5-fluorouracil [periplasm]

416. 5,6-Dihydro 5-Fluoro Uracil Transport via Faciliated Diffusion, periplasmatic (DH5FURAtpp)
   5,6-Dihydro-5-fluorouracil [periplasm] ⇌ 5,6-Dihydro-5-fluorouracil [cytosol]

417. 2,3-dihydroxicinnamic acid diffusion extracellular to periplasm (DHCINNMtex)
   2,3-dihydroxicinnamic acid [extracellular space] ⇌ 2,3-dihydroxicinnamic acid [periplasm]

418. 2,3-dihydroxicinnamic acid transport in via proton symport reversible, periplasmatic (DHCINNMt2rpp)
   2,3-dihydroxicinnamic acid [periplasm] + proton [periplasm] ⇌ 2,3-dihydroxicinnamic acid [cytosol] + proton [cytosol]

419. 3-(2,3-Dihydroxyphenyl)propanoate diffusion extracellular to periplasm (DHPPPNtex)
   3-(2,3-Dihydroxyphenyl)propanoate [extracellular space] ⇌ 3-(2,3-Dihydroxyphenyl)propanoate [periplasm]

420. 3-(2,3-Dihydroxyphenyl)propanoate transport in via proton symport reversible, periplasmatic (DHPPPNt2rpp)
   3-(2,3-Dihydroxyphenyl)propanoate [periplasm] + proton [periplasm] ⇌ 3-(2,3-Dihydroxyphenyl)propanoate [cytosol] + proton [cytosol]

421. Digoxin 16-Glucuronide diffusion extracellular to periplasm (DIGOXIN_GLCtex)
   Digoxin 16-Glucuronide [extracellular space] ⇌ Digoxin 16-Glucuronide [periplasm]

422. Glucuronate transport in via proton symport Digoxin 16-Glucuronide, periplasmatic (DIGOXIN_GLCt2pp)
   Digoxin 16-Glucuronide [periplasm] + proton [periplasm] → Digoxin 16-Glucuronide [cytosol] + proton [cytosol]

423. beta-glucuronidase reaction product export Digoxin, periplasmatic (DIGOXINtepp)
   Digoxin [cytosol] → Digoxin [periplasm]

424. Digoxin diffusion extracellular to periplasm (DIGOXINtex)
   Digoxin [extracellular space] ⇌ Digoxin [periplasm]

425. Deoxyinosine diffusion extracellular to periplasm (DINtex)
   Deoxyinosine [extracellular space] ⇌ Deoxyinosine [periplasm]

426. deoxyinosine transport in via proton symport, periplasmatic (DINSt2pp)
   Deoxyinosine [periplasm] + proton [periplasm] → Deoxyinosine [cytosol] + proton [cytosol]

427. Deleobuvir Glucuronide diffusion extracellular to periplasm (DLB_GLCtex)
   Deleobuvir Glucuronide [extracellular space] ⇌ Deleobuvir Glucuronide [periplasm]

428. Glucuronate transport in via proton symport Deleobuvir Glucuronide, periplasmatic (DLB_GLCt2pp)
   Deleobuvir Glucuronide [periplasm] + proton [periplasm] → Deleobuvir Glucuronide [cytosol] + proton [cytosol]

429. beta-glucuronidase reaction product export Deleobuvir, periplasmatic (DLBtepp)
   Deleobuvir [cytosol] → Deleobuvir [periplasm]

430. Deleobuvir diffusion extracellular to periplasm (DLBtex)
   Deleobuvir [extracellular space] ⇌ Deleobuvir [periplasm]

431. Dimethylamine diffusion extracellular to periplasm (DMAtex)
   Dimethylamine [extracellular space] ⇌ Dimethylamine [periplasm]

432. Dimethylamine transport via proton symport, reversible, periplasmatic (DMAt2rpp)
   Dimethylamine [periplasm] + proton [periplasm] ⇌ Dimethylamine [cytosol] + proton [cytosol]

433. Dimethyl sulfoxide diffusion extracellular to periplasm (DMSOtex)
   Dimethyl sulfoxide [extracellular space] ⇌ Dimethyl sulfoxide [periplasm]

434. Dimethyl sulfide diffusion extracellular to periplasm (DMStex)
   Dimethyl sulfide [extracellular space] ⇌ Dimethyl sulfide [periplasm]

435. beta-glucuronidase reaction product export 5-O-Desmethyl Donepezil, periplasmatic (DNPZ_5DEStepp)
   5-O-Desmethyl Donepezil [cytosol] → 5-O-Desmethyl Donepezil [periplasm]

436. 5-O-Desmethyl Donepezil diffusion extracellular to periplasm (DNPZ_5DEStex)
   5-O-Desmethyl Donepezil [extracellular space] ⇌ 5-O-Desmethyl Donepezil [periplasm]

437. beta-glucuronidase reaction product export 6-O-Desmethyldonepezil, periplasmatic (DNPZ_6DEStepp)
   6-O-Desmethyldonepezil [cytosol] → 6-O-Desmethyldonepezil [periplasm]

438. 6-O-Desmethyldonepezil diffusion extracellular to periplasm (DNPZ_6DEStex)
   6-O-Desmethyldonepezil [extracellular space] ⇌ 6-O-Desmethyldonepezil [periplasm]

439. Donepezil Metabolite M11 diffusion extracellular to periplasm (DNPZ_M11tex)
   Donepezil Metabolite M11 [extracellular space] ⇌ Donepezil Metabolite M11 [periplasm]

440. Glucuronate transport in via proton symport Donepezil Metabolite M11, periplasmatic (DNPZ_M11t2pp)
   Donepezil Metabolite M11 [periplasm] + proton [periplasm] → Donepezil Metabolite M11 [cytosol] + proton [cytosol]

441. Donepezil Metabolite M12 diffusion extracellular to periplasm (DNPZ_M12tex)
   Donepezil Metabolite M12 [extracellular space] ⇌ Donepezil Metabolite M12 [periplasm]

442. Glucuronate transport in via proton symport Donepezil Metabolite M12, periplasmatic (DNPZ_M12t2pp)
   Donepezil Metabolite M12 [periplasm] + proton [periplasm] → Donepezil Metabolite M12 [cytosol] + proton [cytosol]

443. Donepezil Metabolite M13 diffusion extracellular to periplasm (DNPZ_M13tex)
   Donepezil Metabolite M13 [extracellular space] ⇌ Donepezil Metabolite M13 [periplasm]

444. Glucuronate transport in via proton symport Donepezil Metabolite M13, periplasmatic (DNPZ_M13t2pp)
   Donepezil Metabolite M13 [periplasm] + proton [periplasm] → Donepezil Metabolite M13 [cytosol] + proton [cytosol]

445. Donepezil Metabolite M14 diffusion extracellular to periplasm (DNPZ_M14tex)
   Donepezil Metabolite M14 [extracellular space] ⇌ Donepezil Metabolite M14 [periplasm]

446. Glucuronate transport in via proton symport Donepezil Metabolite M14, periplasmatic (DNPZ_M14t2pp)
   Donepezil Metabolite M14 [periplasm] + proton [periplasm] → Donepezil Metabolite M14 [cytosol] + proton [cytosol]

447. beta-glucuronidase reaction product export Donepezil Metabolite M9, periplasmatic (DNPZ_M9tepp)
   Donepezil Metabolite M9 [cytosol] → Donepezil Metabolite M9 [periplasm]

448. Donepezil Metabolite M9 diffusion extracellular to periplasm (DNPZ_M9tex)
   Donepezil Metabolite M9 [extracellular space] ⇌ Donepezil Metabolite M9 [periplasm]

449. Etravarine Dihydroxylated Glucuronide diffusion extracellular to periplasm (DOH_ETR_GLCtex)
   Etravarine Dihydroxylated Glucuronide [extracellular space] ⇌ Etravarine Dihydroxylated Glucuronide [periplasm]

450. Glucuronate transport in via proton symport Etravarine Dihydroxylated Glucuronide, periplasmatic (DOH_ETR_GLCt2pp)
   Etravarine Dihydroxylated Glucuronide [periplasm] + proton [periplasm] → Etravarine Dihydroxylated Glucuronide [cytosol] + proton [cytosol]

451. beta-glucuronidase reaction product export Etravarine Dihydroxylated (M4  M5  M6), periplasmatic (DOH_ETRtepp)
   Etravarine Dihydroxylated (M4, M5, M6) [cytosol] → Etravarine Dihydroxylated (M4, M5, M6) [periplasm]

452. Etravarine Dihydroxylated (M4, M5, M6) diffusion extracellular to periplasm (DOH_ETRtex)
   Etravarine Dihydroxylated (M4, M5, M6) [extracellular space] ⇌ Etravarine Dihydroxylated (M4, M5, M6) [periplasm]

453. Dihydroxyvoriconazole Glucuronide diffusion extracellular to periplasm (DOH_VCZ_GLCtex)
   Dihydroxyvoriconazole Glucuronide [extracellular space] ⇌ Dihydroxyvoriconazole Glucuronide [periplasm]

454. Glucuronate transport in via proton symport Dihydroxyvoriconazole Glucuronide, periplasmatic (DOH_VCZ_GLCt2pp)
   Dihydroxyvoriconazole Glucuronide [periplasm] + proton [periplasm] → Dihydroxyvoriconazole Glucuronide [cytosol] + proton [cytosol]

455. beta-glucuronidase reaction product export Dihydroxyvoriconazole, periplasmatic (DOH_VCZtepp)
   Dihydroxyvoriconazole [cytosol] → Dihydroxyvoriconazole [periplasm]

456. Dihydroxyvoriconazole diffusion extracellular to periplasm (DOH_VCZtex)
   Dihydroxyvoriconazole [extracellular space] ⇌ Dihydroxyvoriconazole [periplasm]

457. 2-deoxy-D-ribose diffusion extracellular to periplasm (DRIBtex)
   2-deoxy-D-ribose [extracellular space] ⇌ 2-deoxy-D-ribose [periplasm]

458. Deoxyribose transport via ABC system, periplasmatic (DRIBabcpp)
   ATP [cytosol] + 2-deoxy-D-ribose [periplasm] + Water [cytosol] → ADP [cytosol] + 2-deoxy-D-ribose [cytosol] + proton [cytosol] + hydrogenphosphate [cytosol]

459. Deoxyuridine diffusion extracellular to periplasm (DURItex)
   Deoxyuridine [extracellular space] ⇌ Deoxyuridine [periplasm]

460. deoxyuridine transport in via proton symport, periplasmatic (DURIt2pp)
   Deoxyuridine [periplasm] + proton [periplasm] → Deoxyuridine [cytosol] + proton [cytosol]

461. Dextrorphan O-Glucuronide diffusion extracellular to periplasm (DXO_GLCtex)
   Dextrorphan O-Glucuronide [extracellular space] ⇌ Dextrorphan O-Glucuronide [periplasm]

462. Glucuronate transport in via proton symport Dextrorphan O-Glucuronide, periplasmatic (DXO_GLCt2pp)
   Dextrorphan O-Glucuronide [periplasm] + proton [periplasm] → Dextrorphan O-Glucuronide [cytosol] + proton [cytosol]

463. beta-glucuronidase reaction product export Dextrorphan, periplasmatic (DXOtepp)
   Dextrorphan [cytosol] → Dextrorphan [periplasm]

464. Dextrorphan diffusion extracellular to periplasm (DXOtex)
   Dextrorphan [extracellular space] ⇌ Dextrorphan [periplasm]

465. Efavirenz Glucuronide diffusion extracellular to periplasm (EFV_GLCtex)
   Efavirenz Glucuronide [extracellular space] ⇌ Efavirenz Glucuronide [periplasm]

466. Glucuronate transport in via proton symport Efavirenz Glucuronide, periplasmatic (EFV_GLCt2pp)
   Efavirenz Glucuronide [periplasm] + proton [periplasm] → Efavirenz Glucuronide [cytosol] + proton [cytosol]

467. beta-glucuronidase reaction product export Efavirenz, periplasmatic (EFVtepp)
   Efavirenz [cytosol] → Efavirenz [periplasm]

468. Efavirenz diffusion extracellular to periplasm (EFVtex)
   Efavirenz [extracellular space] ⇌ Efavirenz [periplasm]

469. Eltrombopag Glucuronide (M2) diffusion extracellular to periplasm (ELTR_GLCtex)
   Eltrombopag Glucuronide (M2) [extracellular space] ⇌ Eltrombopag Glucuronide (M2) [periplasm]

470. Glucuronate transport in via proton symport Eltrombopag Glucuronide (M2), periplasmatic (ELTR_GLCt2pp)
   Eltrombopag Glucuronide (M2) [periplasm] + proton [periplasm] → Eltrombopag Glucuronide (M2) [cytosol] + proton [cytosol]

471. Eltrombopag M3 (Glucuronide Conjugate) diffusion extracellular to periplasm (ELTR_M3tex)
   Eltrombopag M3 (Glucuronide Conjugate) [extracellular space] ⇌ Eltrombopag M3 (Glucuronide Conjugate) [periplasm]

472. Glucuronate transport in via proton symport Eltrombopag M3 (Glucuronide Conjugate), periplasmatic (ELTR_M3t2pp)
   Eltrombopag M3 (Glucuronide Conjugate) [periplasm] + proton [periplasm] → Eltrombopag M3 (Glucuronide Conjugate) [cytosol] + proton [cytosol]

473. Eltrombopag M4 (Glucuronide Conjugate) diffusion extracellular to periplasm (ELTR_M4tex)
   Eltrombopag M4 (Glucuronide Conjugate) [extracellular space] ⇌ Eltrombopag M4 (Glucuronide Conjugate) [periplasm]

474. Glucuronate transport in via proton symport Eltrombopag M4 (Glucuronide Conjugate), periplasmatic (ELTR_M4t2pp)
   Eltrombopag M4 (Glucuronide Conjugate) [periplasm] + proton [periplasm] → Eltrombopag M4 (Glucuronide Conjugate) [cytosol] + proton [cytosol]

475. beta-glucuronidase reaction product export Eltrombopag, periplasmatic (ELTRtepp)
   Eltrombopag [cytosol] → Eltrombopag [periplasm]

476. Eltrombopag diffusion extracellular to periplasm (ELTRtex)
   Eltrombopag [extracellular space] ⇌ Eltrombopag [periplasm]

477. 17beta-estradiol 3-glucosiduronic acid diffusion extracellular to periplasm (ESTRADIOLGLCtex)
   17beta-estradiol 3-glucosiduronic acid [extracellular space] ⇌ 17beta-estradiol 3-glucosiduronic acid [periplasm]

478. Glucuronate transport in via proton symport estradiol-17-glucuronide, periplasmatic (ESTRADIOLGLCt2ipp)
   17beta-estradiol 3-glucosiduronic acid [periplasm] + proton [periplasm] → 17beta-estradiol 3-glucosiduronic acid [cytosol] + proton [cytosol]

479. beta-glucuronidase reaction product export estradiol, periplasmatic (ESTRADIOLtepp)
   Estradiol c [cytosol] → Estradiol c [periplasm]

480. estradiol diffusion extracellular to periplasm (ESTRADIOLtex)
   Estradiol c [extracellular space] ⇌ Estradiol c [periplasm]

481. 16-Glucuronide-estriol diffusion extracellular to periplasm (ESTRIOLGLCtex)
   16-Glucuronide-estriol [extracellular space] ⇌ 16-Glucuronide-estriol [periplasm]

482. Glucuronate transport in via proton symport estriol-16-glucuronide, periplasmatic (ESTRIOLGLCt2pp)
   16-Glucuronide-estriol [periplasm] + proton [periplasm] → 16-Glucuronide-estriol [cytosol] + proton [cytosol]

483. beta-glucuronidase reaction product export estriol, periplasmatic (ESTRIOLtepp)
   Estriol c [cytosol] → Estriol c [periplasm]

484. estriol diffusion extracellular to periplasm (ESTRIOLtex)
   Estriol c [extracellular space] ⇌ Estriol c [periplasm]

485. estrone 3-glucosiduronic acid diffusion extracellular to periplasm (ESTRONEGLCtex)
   estrone 3-glucosiduronic acid [extracellular space] ⇌ estrone 3-glucosiduronic acid [periplasm]

486. Glucuronate transport in via proton symport Estrone-3-glucuronide, periplasmatic (ESTRONEGLCt2pp)
   estrone 3-glucosiduronic acid [periplasm] + proton [periplasm] → estrone 3-glucosiduronic acid [cytosol] + proton [cytosol]

487. estrone diffusion extracellular to periplasm (ESTRONEtex)
   Estrone cytosol [extracellular space] ⇌ Estrone cytosol [periplasm]

488. beta-glucuronidase reaction product export estrone, periplasmatic (ESTRONEtpp)
   Estrone cytosol [cytosol] → Estrone cytosol [periplasm]

489. etha[c] diffusion extracellular to periplasm (ETHAtex)
   Ethanolamine [extracellular space] ⇌ Ethanolamine [periplasm]

490. Ethanolamine transport in via proton symport, periplasmatic (ETHAt2pp)
   Ethanolamine [periplasm] + proton [periplasm] → Ethanolamine [cytosol] + proton [cytosol]

491. ethanesulfonate diffusion extracellular to periplasm (ETHSO3tex)
   ethanesulfonate [extracellular space] ⇌ ethanesulfonate [periplasm]

492. ethanesulfonate transport via ABC system, periplasmatic (ETHSO3abcpp)
   ATP [cytosol] + ethanesulfonate [periplasm] + Water [cytosol] → ADP [cytosol] + ethanesulfonate [cytosol] + proton [cytosol] + hydrogenphosphate [cytosol]

493. ethanol diffusion extracellular to periplasm (ETOHtex)
   Ethanol [extracellular space] ⇌ Ethanol [periplasm]

494. ethanol reversible transport via proton symport, periplasmatic (ETOHt2rpp)
   Ethanol [periplasm] + proton [periplasm] ⇌ Ethanol [cytosol] + proton [cytosol]

495. Ezetimibe Glucuronide diffusion extracellular to periplasm (EZTMB_GLCtex)
   Ezetimibe Glucuronide [extracellular space] ⇌ Ezetimibe Glucuronide [periplasm]

496. Glucuronate transport in via proton symport Ezetimibe Glucuronide, periplasmatic (EZTMB_GLCt2pp)
   Ezetimibe Glucuronide [periplasm] + proton [periplasm] → Ezetimibe Glucuronide [cytosol] + proton [cytosol]

497. beta-glucuronidase reaction product export Ezetimibe, periplasmatic (EZTMBtepp)
   Ezetimibe [cytosol] → Ezetimibe [periplasm]

498. Ezetimibe diffusion extracellular to periplasm (EZTMBtex)
   Ezetimibe [extracellular space] ⇌ Ezetimibe [periplasm]

499. formaldehyde diffusion extracellular to periplasm (FALDtex)
   formaldehyde [extracellular space] ⇌ formaldehyde [periplasm]

500. Free Diffusion, periplasmatic (r1421pp)
   formaldehyde [periplasm] ⇌ formaldehyde [cytosol]

501. 5-Fluorocytosine diffusion extracellular to periplasm (FCSNtex)
   5-Fluorocytosine [extracellular space] ⇌ 5-Fluorocytosine [periplasm]

502. 5-fluorocytosine transport via Faciliated Diffusion, periplasmatic (FCSNtpp)
   5-Fluorocytosine [periplasm] ⇌ 5-Fluorocytosine [cytosol]

503. Fe2+ diffusion extracellular to periplasm (FE2tex)
   Fe2+ [extracellular space] ⇌ Fe2+ [periplasm]

504. iron (II) transport via ABC system, periplasmatic (FE2abcpp)
   ATP [cytosol] + Fe2+ [periplasm] + Water [cytosol] → ADP [cytosol] + Fe2+ [cytosol] + proton [cytosol] + hydrogenphosphate [cytosol]

505. Fe3+ diffusion extracellular to periplasm (FE3tex)
   Fe3+ [extracellular space] ⇌ Fe3+ [periplasm]

506. iron (III) transport via ABC system, periplasmatic (FE3abcpp), EC 3.6.3.30
   ATP [cytosol] + Fe3+ [periplasm] + Water [cytosol] → ADP [cytosol] + Fe3+ [cytosol] + proton [cytosol] + hydrogenphosphate [cytosol]

507. iron III transport, periplasmatic (FE3t4pp)
   Fe3+ [periplasm] → Fe3+ [cytosol]

508. Ferrichrome diffusion extracellular to periplasm (FECRMtex)
   Ferrichrome [extracellular space] ⇌ Ferrichrome [periplasm]

509. Ferrichrome transport via ABC module, periplasmatic (FECRMabcpp), EC 3.6.3.34
   ATP [cytosol] + Ferrichrome [periplasm] + Water [cytosol] → ADP [cytosol] + Ferrichrome [cytosol] + proton [cytosol] + hydrogenphosphate [cytosol]

510. Folate secretion, periplasmatic (FOLtepp)
   Folate [cytosol] → Folate [periplasm]

511. Folate diffusion extracellular to periplasm (FOLtex)
   Folate [extracellular space] ⇌ Folate [periplasm]

512. Formate diffusion extracellular to periplasm (FORtex)
   Formate [extracellular space] ⇌ Formate [periplasm]

513. formate transport in via proton symport, periplasmatic (FORt2rpp)
   Formate [periplasm] + proton [periplasm] ⇌ Formate [cytosol] + proton [cytosol]

514. D-Fructuronate diffusion extracellular to periplasm (FRUURtex)
   D-Fructuronate [extracellular space] ⇌ D-Fructuronate [periplasm]

515. D-fructuronate transport via proton symport, reversible, periplasmatic (FRUURt2rpp)
   D-Fructuronate [periplasm] + proton [periplasm] ⇌ D-Fructuronate [cytosol] + proton [cytosol]

516. D-Fructose diffusion extracellular to periplasm (FRUtex)
   D-Fructose [extracellular space] ⇌ D-Fructose [periplasm]

517. D-fructose transport via PEP:Pyr PTS, periplasmatic (FRUptspp)
   D-Fructose [periplasm] + Phosphoenolpyruvate [cytosol] → D-Fructose 1-phosphate [cytosol] + Pyruvate [cytosol]

518. L-Fucose 1-phosphate diffusion extracellular to periplasm (FUC1P_Ltex)
   L-Fucose 1-phosphate [extracellular space] ⇌ L-Fucose 1-phosphate [periplasm]

519. Fucose 1-phosphate transport via phosphate antiport, periplasmatic (F1PPtpp)
   L-Fucose 1-phosphate [periplasm] + 2 hydrogenphosphate [cytosol] ⇌ L-Fucose 1-phosphate [cytosol] + 2 hydrogenphosphate [periplasm]

520. Fumarate diffusion extracellular to periplasm (FUMtex)
   Fumarate [extracellular space] ⇌ Fumarate [periplasm]

521. Fumarate transport via proton symport (2 H), periplasmatic (FUMt2_2pp)
   Fumarate [periplasm] + 2 proton [periplasm] → Fumarate [cytosol] + 2 proton [cytosol]

522. Fumarate transport via diffusion, periplasmatic (FUMtpp)
   Fumarate [cytosol] ⇌ Fumarate [periplasm]

523. fumarate irreversible transport via symport, periplasmatic (FUMt2pp)
   Fumarate [periplasm] + proton [periplasm] → Fumarate [cytosol] + proton [cytosol]

524. fluvstatin-glucuronide diffusion extracellular to periplasm (FVSGLUCtex)
   fluvstatin-glucuronide [extracellular space] ⇌ fluvstatin-glucuronide [periplasm]

525. Glucuronate transport in via proton symport fluvstatin-glucuronide, periplasmatic (FVSGLUCt2pp)
   fluvstatin-glucuronide [periplasm] + proton [periplasm] → fluvstatin-glucuronide [cytosol] + proton [cytosol]

526. des-isopropyl-dihydro-fluvastatin-tetranor-glucuronide diffusion extracellular to periplasm (FVSTETGLUtex)
   des-isopropyl-dihydro-fluvastatin-tetranor-glucuronide [extracellular space] ⇌ des-isopropyl-dihydro-fluvastatin-tetranor-glucuronide [periplasm]

527. Glucuronate transport in via proton symport des-isopropyl-dihydro-fluvastatin-tetranor-glucuronide, periplasmatic (FVSTETGLUt2pp)
   des-isopropyl-dihydro-fluvastatin-tetranor-glucuronide [periplasm] + proton [periplasm] → des-isopropyl-dihydro-fluvastatin-tetranor-glucuronide [cytosol] + proton [cytosol]

528. beta-glucuronidase reaction product export des-isopropyl-dihydro-fluvastatin-tetranor, periplasmatic (FVSTETtepp)
   des-isopropyl-dihydro-fluvastatin-tetranor [cytosol] → des-isopropyl-dihydro-fluvastatin-tetranor [periplasm]

529. des-isopropyl-dihydro-fluvastatin-tetranor diffusion extracellular to periplasm (FVSTETtex)
   des-isopropyl-dihydro-fluvastatin-tetranor [extracellular space] ⇌ des-isopropyl-dihydro-fluvastatin-tetranor [periplasm]

530. beta-glucuronidase reaction product export fluvastatin, periplasmatic (FVStepp)
   fluvastatin [cytosol] → fluvastatin [periplasm]

531. fluvastatin diffusion extracellular to periplasm (FVStex)
   fluvastatin [extracellular space] ⇌ fluvastatin [periplasm]

532. D-Glucose 6-phosphate diffusion extracellular to periplasm (G6Ptex)
   D-Glucose 6-phosphate [extracellular space] ⇌ D-Glucose 6-phosphate [periplasm]

533. Glucose-6-phosphate transport via phosphate antiport, periplasmatic (G6Pt6_2pp)
   D-Glucose 6-phosphate [periplasm] + 2 hydrogenphosphate [cytosol] → D-Glucose 6-phosphate [cytosol] + 2 hydrogenphosphate [periplasm]

534. D-Galactonate diffusion extracellular to periplasm (GALCTN_Dtex)
   D-Galactonate [extracellular space] ⇌ D-Galactonate [periplasm]

535. D-galactonate transport via proton symport, reversible, periplasmatic (GALCTNt2rpp)
   D-Galactonate [periplasm] + proton [periplasm] ⇌ D-Galactonate [cytosol] + proton [cytosol]

536. D-Galactarate diffusion extracellular to periplasm (GALCT_Dtex)
   D-Galactarate [extracellular space] ⇌ D-Galactarate [periplasm]

537. galactarate transport in via proton symport, periplasmatic (GALACtpp)
   D-Galactarate [periplasm] + proton [periplasm] ⇌ D-Galactarate [cytosol] + proton [cytosol]

538. galactitol diffusion extracellular to periplasm (GALTtex)
   galactitol [extracellular space] ⇌ galactitol [periplasm]

539. Galactitol transport via PEP:Pyr PTS, periplasmatic (GALTptspp)
   galactitol [periplasm] + Phosphoenolpyruvate [cytosol] → Galactitol 1-phosphate [cytosol] + Pyruvate [cytosol]

540. galacturonate transport in via proton symport, periplasmatic (GALURt2rpp)
   D-Galacturonate [cytosol] + proton [cytosol] ⇌ D-Galacturonate [periplasm] + proton [periplasm]

541. D-Galacturonate diffusion extracellular to periplasm (GALURtex)
   D-Galacturonate [extracellular space] ⇌ D-Galacturonate [periplasm]

542. D-Galactose diffusion extracellular to periplasm (GALtex)
   D-Galactose [extracellular space] ⇌ D-Galactose [periplasm]

543. D-galactose transport via ABC system, periplasmatic (GALabcpp), EC 3.6.3.17
   ATP [cytosol] + D-Galactose [periplasm] + Water [cytosol] → ADP [cytosol] + D-Galactose [cytosol] + proton [cytosol] + hydrogenphosphate [cytosol]

544. Galactose Transport (Uniport), periplasmatic (GALt1rpp)
   D-Galactose [periplasm] ⇌ D-Galactose [cytosol]

545. D-Galactose Transport via Proton Symport, periplasmatic (GALt2_2ipp)
   D-Galactose [periplasm] + 2 proton [periplasm] → D-Galactose [cytosol] + 2 proton [cytosol]

546. D-Glucosamine diffusion extracellular to periplasm (GAMtex)
   D-Glucosamine [extracellular space] ⇌ D-Glucosamine [periplasm]

547. D-glucosamine transport via PEP:Pyr PTS, periplasmatic (GAMptspp)
   D-Glucosamine [periplasm] + Phosphoenolpyruvate [cytosol] → D-Glucosamine 6-phosphate [cytosol] + Pyruvate [cytosol]

548. gamma-butyrobetaine transport, periplasmatic (GBBTNtpp)
   gamma-butyrobetaine [cytosol] → gamma-butyrobetaine [periplasm]

549. glucuronide-conjugate of 3-methoxy-acetaminophen diffusion extracellular to periplasm (GLC3MEACPtex)
   glucuronide-conjugate of 3-methoxy-acetaminophen [extracellular space] ⇌ glucuronide-conjugate of 3-methoxy-acetaminophen [periplasm]

550. Glucuronate transport in via proton symport glucuronide-conjugate of 3-methoxy-acetaminophen, periplasmatic (GLC3MEACPt2pp)
   glucuronide-conjugate of 3-methoxy-acetaminophen [periplasm] + proton [periplasm] → glucuronide-conjugate of 3-methoxy-acetaminophen [cytosol] + proton [cytosol]

551. D-gluconate diffusion extracellular to periplasm (GLCNtex)
   D-gluconate [extracellular space] ⇌ D-gluconate [periplasm]

552. D-gluconate transport via proton symport, reversible, periplasmatic (GLCNt2rpp)
   D-gluconate [periplasm] + proton [periplasm] ⇌ D-gluconate [cytosol] + proton [cytosol]

553. D-glucarate(2-) diffusion extracellular to periplasm (GLCRtex)
   D-glucarate(2-) [extracellular space] ⇌ D-glucarate(2-) [periplasm]

554. glucarate transport in via proton symport, periplasmatic (GLCRt2pp)
   D-glucarate(2-) [periplasm] + proton [periplasm] ⇌ D-glucarate(2-) [cytosol] + proton [cytosol]

555. D-glucuronate diffusion extracellular to periplasm (GLCURtex)
   D-glucuronate [extracellular space] ⇌ D-glucuronate [periplasm]

556. glucuronate transport in via proton symport, periplasmatic (GLCURt2rpp)
   D-glucuronate [periplasm] + proton [periplasm] ⇌ D-glucuronate [cytosol] + proton [cytosol]

557. D-glucose diffusion extracellular to periplasm (GLC_Dtex)
   D-glucose [extracellular space] ⇌ D-glucose [periplasm]

558. D-glucose transport via ABC system, periplasmatic (GLCabcpp), EC 3.6.3.17
   ATP [cytosol] + D-glucose [periplasm] + Water [cytosol] → ADP [cytosol] + D-glucose [cytosol] + proton [cytosol] + hydrogenphosphate [cytosol]

559. D-glucose transport via PEP:Pyr PTS, periplasmatic (GLCptspp)
   D-glucose [periplasm] + Phosphoenolpyruvate [cytosol] → D-Glucose 6-phosphate [cytosol] + Pyruvate [cytosol]

560. L-glutamine diffusion extracellular to periplasm (GLN_Ltex)
   L-glutamine [extracellular space] ⇌ L-glutamine [periplasm]

561. L-glutamine transport via ABC system, periplasmatic (GLNabcpp), EC 3.6.3.21
   ATP [cytosol] + L-glutamine [periplasm] + Water [cytosol] → ADP [cytosol] + L-glutamine [cytosol] + proton [cytosol] + hydrogenphosphate [cytosol]

562. L-glutamine reversible transport via proton symport, periplasmatic (GLNt2rpp)
   L-glutamine [periplasm] + proton [periplasm] ⇌ L-glutamine [cytosol] + proton [cytosol]

563. Galantamine Glucuronide diffusion extracellular to periplasm (GLTMN_GLCtex)
   Galantamine Glucuronide [extracellular space] ⇌ Galantamine Glucuronide [periplasm]

564. Glucuronate transport in via proton symport Galantamine Glucuronide, periplasmatic (GLTMN_GLCt2pp)
   Galantamine Glucuronide [periplasm] + proton [periplasm] → Galantamine Glucuronide [cytosol] + proton [cytosol]

565. beta-glucuronidase reaction product export Galantamine, periplasmatic (GLTMNtepp)
   Galantamine [cytosol] → Galantamine [periplasm]

566. Galantamine diffusion extracellular to periplasm (GLTMNtex)
   Galantamine [extracellular space] ⇌ Galantamine [periplasm]

567. L-glutamate diffusion extracellular to periplasm (GLU_Ltex)
   L-glutamate [extracellular space] ⇌ L-glutamate [periplasm]

568. L-glutamate transport via ABC system, periplasmatic (GLUabcpp), EC 3.6.3.21
   ATP [cytosol] + L-glutamate [periplasm] + Water [cytosol] → ADP [cytosol] + L-glutamate [cytosol] + proton [cytosol] + hydrogenphosphate [cytosol]

569. L-glutamate transport in via proton symport, periplasmatic (GLUt2pp)
   L-glutamate [periplasm] + proton [periplasm] → L-glutamate [cytosol] + proton [cytosol]

570. Major Facilitator (Mfs) Tcdb:2.A.18.6.3, periplasmatic (r1144pp)
   L-glutamate [periplasm] + Sodium [periplasm] → L-glutamate [cytosol] + Sodium [cytosol]

571. Glycyl-L-asparagine diffusion extracellular to periplasm (GLYASNtex)
   Glycyl-L-asparagine [extracellular space] ⇌ Glycyl-L-asparagine [periplasm]